Nostoc-punctiforme (paromita98/RECONSTRUCTION-OF-GENOME-SCALE-METABOLIC-MODEL): pyruvate fermentation to butanol I
Organism: Nostoc punctiforme
27 reactions and 4 genes.

reaction | equation | compartment | EC | gene rule | PMID
rxn00178_c0: Acetyl-CoA:acetyl-CoA C-acetyltransferase | 2 Acetyl-CoA <-> CoA + Acetoacetyl-CoA | cytosol | 2.3.1.16, 2.3.1.9 | - | -
rxn01451_c0: (S)-3-Hydroxybutanoyl-CoA:NAD+ oxidoreductase | NAD + (S)-3-Hydroxybutyryl-CoA <-> H+ + NADH + Acetoacetyl-CoA | cytosol | 1.1.1.35 | NC_010628_1_4313348_4312551 | -
rxn00536_c0: Ethanol:NADP+ oxidoreductase | NADP + Ethanol <-> H+ + NADPH + Acetaldehyde | cytosol | 1.1.1.2 | NC_010628_1_686437_685427 | -
rxn00765_c0: Glycerol:NADP+ oxidoreductase | NADP + Glycerol <-> H+ + NADPH + D-Glyceraldehyde | cytosol | 1.1.1.2 | NC_010628_1_2990710_2989949 or NC_010628_1_686437_685427 | -
rxn01939_c0: indole-3-ethanol:NADP+ oxidoreductase | NADP + Tryptophol <-> H+ + NADPH + Indoleacetaldehyde | cytosol | 1.1.1.2 | NC_010628_1_686437_685427 | -
rxn03239_c0: (S)-3-Hydroxyhexadecanoyl-CoA:NAD+ oxidoreductase | NAD + (S)-3-Hydroxyhexadecanoyl-CoA <-> H+ + NADH + 3-Oxopalmitoyl-CoA | cytosol | 1.1.1.35 | NC_010628_1_4313348_4312551 | -
rxn03242_c0: (S)-3-Hydroxydodecanoyl-CoA:NAD+ oxidoreductase | NAD + (S)-3-Hydroxydodecanoyl-CoA <-> H+ + NADH + 3-Oxododecanoyl-CoA | cytosol | 1.1.1.35 | NC_010628_1_4313348_4312551 | -
rxn03244_c0: (S)-Hydroxydecanoyl-CoA:NAD+ oxidoreductase | NAD + (S)-Hydroxydecanoyl-CoA <-> H+ + NADH + 3-Oxodecanoyl-CoA | cytosol | 1.1.1.35 | NC_010628_1_4313348_4312551 | -
rxn03246_c0: (S)-Hydroxyoctanoyl-CoA:NAD+ oxidoreductase | NAD + (S)-Hydroxyoctanoyl-CoA <-> H+ + NADH + 3-Oxooctanoyl-CoA | cytosol | 1.1.1.35 | NC_010628_1_4313348_4312551 | -
rxn03249_c0: (S)-Hydroxyhexanoyl-CoA:NAD+ oxidoreductase | NAD + (S)-Hydroxyhexanoyl-CoA <-> H+ + NADH + 3-Oxohexanoyl-CoA | cytosol | 1.1.1.35 | NC_010628_1_4313348_4312551 | -
rxn00874_c0: butanoyl-CoA:acetyl-CoA C-butanoyltransferase | Acetyl-CoA + Butyryl-CoA <-> CoA + 3-Oxohexanoyl-CoA | cytosol | 2.3.1.16 | - | -
rxn03287_c0: 3alpha,7alpha,24-trihydroxy-5beta-cholestanoyl-CoA:NAD+ oxidoreductase | NAD + 3alpha,7alpha,24-Trihydroxy-5beta-cholestanoyl-CoA <-> H+ + NADH + 3alpha,7alpha-Dihydroxy-5beta-24-oxocholestanoyl-CoA | cytosol | 1.1.1.35 | NC_010628_1_4313348_4312551 | -
rxn03289_c0: 3alpha,7alpha,12alpha,24-tetrahydroxy-5beta-cholestanoyl-CoA:NAD+ oxidoreductase | NAD + 3alpha,7alpha,12alpha,24-Tetrahydroxy-5beta-cholestanoyl-CoA <-> H+ + NADH + 3alpha,7alpha,12alpha-Trihydroxy-5beta-24-oxocholestanoyl-CoA | cytosol | 1.1.1.35 | NC_010628_1_4313348_4312551 | -
rxn15495_c0: 3alpha,7alpha,12alpha,24-tetrahydroxy-5beta-cholestanoyl-CoA:NAD+ oxidoreductase | NAD + (24R,25R)-3alpha,7alpha,12alpha,24-Tetrahydroxy-5beta-cholestan-26- oyl-CoA <-> H+ + NADH + 3alpha,7alpha,12alpha-Trihydroxy-5beta-24-oxocholestanoyl-CoA | cytosol | 1.1.1.35 | NC_010628_1_4313348_4312551 | -
rxn03546_c0: 6-Hydroxyhexanoate:NADP+ oxidoreductase | NADP + 6-Hydroxyhexanoate <-> H+ + NADPH + 6-Oxohexanoate | cytosol | 1.1.1.2 | NC_010628_1_686437_685427 | -
rxn03860_c0: (3S)-3-Hydroxyacyl-CoA:NAD+ oxidoreductase | NAD + (Hydroxymethylphenyl)succinyl-CoA <-> H+ + NADH + Benzoylsuccinyl-CoA | cytosol | 1.1.1.35 | NC_010628_1_4313348_4312551 | -
rxn04750_c0: (S)-3-hydroxyacyl-CoA:NAD+ oxidoreductase | H+ + NADH + 3-Oxoadipyl-CoA -> NAD + (3S)-3-Hydroxyadipyl-CoA | cytosol | 1.1.1.35 | NC_010628_1_4313348_4312551 | -
rxn06037_c0: (3S)-3-Hydroxyacyl-CoA:NAD+ oxidoreductase | NAD + (S)-3-Hydroxyacyl-CoA <-> H+ + NADH + 3-Oxoacyl-CoA | cytosol | 1.1.1.35 | NC_010628_1_4313348_4312551 | -
rxn06777_c0: (S)-3-Hydroxytetradecanoyl-CoA:NAD+ oxidoreductase | H+ + NADH + 3-Oxotetradecanoyl-CoA -> NAD + (S)-3-Hydroxytetradecanoyl-CoA | cytosol | 1.1.1.35 | NC_010628_1_4313348_4312551 | -
rxn07680_c0: rxn07680 | NAD + 3-Hydroxy-OPC8-CoA <-> H+ + NADH + 3-Oxo-OPC8-CoA | cytosol | 1.1.1.35 | NC_010628_1_4313348_4312551 | -
rxn07684_c0: rxn07684 | NAD + 3-Hydroxy-OPC6-CoA <-> H+ + NADH + 3-Oxo-OPC6-CoA | cytosol | 1.1.1.35 | NC_010628_1_4313348_4312551 | -
rxn07688_c0: rxn07688 | NAD + 3-Hydroxy-OPC4-CoA <-> H+ + NADH + 3-Oxo-OPC4-CoA | cytosol | 1.1.1.35 | NC_010628_1_4313348_4312551 | -
rxn07883_c0: 3-hydroxy-5-methylhex-4-enoyl-CoA:NAD+ oxidoreductase | NAD + 3-Hydroxy-5-methylhex-4-enoyl-CoA <-> H+ + NADH + 5-Methyl-3-oxo-4-hexenoyl-CoA | cytosol | 1.1.1.35 | NC_010628_1_4313348_4312551 | -
rxn08700_c0: 3-hydroxyacyl-CoA dehydrogenase (3-oxooctadecanoyl-CoA) | NAD + (S)-3-Hydroxyoctadecanoyl-CoA -> H+ + NADH + 3-Oxostearoyl-CoA | cytosol | 1.1.1.35 | NC_010628_1_4313348_4312551 | -
rxn15510_c0: 3-Hydroxy-2-methylpropanoate:NAD+ oxidoreductase | NAD + (2R)-3-hydroxy-2-methylpropanoate <-> H+ + NADH + (2S)-2-methyl-3-oxopropanoate | cytosol | 1.1.1.35 | NC_010628_1_4313348_4312551 | -
rxn05938_c0: pyruvate ferredoxin oxidoreductase | H+ + CO2 + Acetyl-CoA + 2 Reducedferredoxin <-> Pyruvate + CoA + 2 Oxidizedferredoxin | cytosol | 1.2.7.1 | - | -
rxn90001_c0: Butyryl-CoA dehydrogenase (Etf complex) | 2 NADH + Crotonyl-CoA + 2 Oxidizedferredoxin -> 2 NAD + Butyryl-CoA + 2 Reducedferredoxin | cytosol | 1.3.1.109 | NC_010628_1_4312055_4310946 | -